# Taurine and hypotaurine metabolism - Brucella sp. JSBI001
KEGG pathway bruc00430
Organism: Brucella sp. JSBI001 (Prokaryotes > Bacteria > Alphaproteobacteria > Brucella)
Derived from the reference map by orthology, which does not show that the pathway is active here.
Only part of this genome's gene assignments is listed here.
Class: Metabolism > Metabolism of other amino acids

Phosphate acetyltransferase-acetate kinase pathway, acetyl-CoA => acetate (module M00579, complete in this genome):
1) Acetyl-CoA <=> Acetyl phosphate. Acetyl-CoA + Orthophosphate <=> CoA + Acetyl phosphate (R00230, EC 2.3.1.8). Catalysed by phosphate acetyltransferase: pta (LJ361_06695), pta (LJ361_10725).
2) Acetyl phosphate <=> Acetate. ATP + Acetate <=> ADP + Acetyl phosphate (R00315, EC 2.7.2.1). Catalysed by acetate kinase: LJ361_10475.

Further reactions:
Sulfoacetaldehyde => Acetyl phosphate + Sulfite. Sulfoacetaldehyde + Orthophosphate <=> Acetyl phosphate + Sulfite (R05651, EC 2.3.3.15). Catalysed by sulfoacetaldehyde acetyltransferase: xsc (LJ361_06690), xsc (LJ361_10720).
Taurine => 5-L-Glutamyl-taurine. (5-L-Glutamyl)-peptide + Taurine <=> Peptide + 5-L-Glutamyl-taurine (R01687, EC 2.3.2.2). Catalysed by gamma-glutamyltranspeptidase / glutathione hydrolase: ggt (LJ361_11445).
L-Alanine <=> Pyruvate. L-Alanine + NAD+ + H2O <=> Pyruvate + Ammonia + NADH + H+ (R00396, EC 1.4.1.1). Catalysed by alanine dehydrogenase: ald (LJ361_12685).

Modules complete in this genome:
Phosphate acetyltransferase-acetate kinase pathway, acetyl-CoA => acetate (M00579)
